One subsystem of AGORA2 Escherichia coli P0298942 15, a genome-scale metabolic model of Escherichia coli P0298942 15, version 2.01: 14 reactions and 13 genes.

- D-ribulose 5-phosphate(2-) => 3,4-dihydroxy-2-butanone 4-phosphate + Formate + H+ in the cytosol. 3,4-Dihydroxy-2-butanone-4-phosphate synthase (EC 4.1.99.12), encoded by 1116151.3.3720_6.peg.
- 4-(1-D-Ribitylamino)-5-aminouracil + 3,4-dihydroxy-2-butanone 4-phosphate => 6,7-Dimethyl-8-(1-D-ribityl)lumazine + 2 H2O + phosphate in the cytosol. riboflavin synthase (EC 2.5.1.9), encoded by 1116151.3.780_8.peg.
- 2 6,7-Dimethyl-8-(1-D-ribityl)lumazine => 4-(1-D-Ribitylamino)-5-aminouracil + Riboflavin in the cytosol. riboflavin synthase (EC 2.5.1.9), encoded by 1116151.3.2172_10.peg.
- ATP + Riboflavin => ADP + FMN + H+ in the cytosol. Riboflavin Kinase (EC 2.7.1.26), encoded by 1116151.3.374_17_19.peg.
- ATP + FMN + H+ => FAD + Diphosphate in the cytosol. FMN Adenylyltransferase (EC 2.7.7.2), encoded by 1116151.3.374_17_19.peg.
- FMN + H+ + NADH => Reduced FMN + NAD+ in the cytosol. FMN reductase (EC 1.5.1.29), encoded by ECP029894215_RS07035.
- 2,5-Diamino-6-(ribosylamino)-4-(3H)-pyrimidinone 5-phosphate + H2O + H+ => 5-Amino-6-(5-phosphoribosylamino)uracil + Ammonium in the cytosol. diaminohydroxyphosphoribosylaminopryrimidine deaminase (25drapp) (EC 3.5.4.26), encoded by 1116151.3.779_2_5.peg.
- 5-Amino-6-(5-phosphoribosylamino)uracil + H+ + NADPH => 5-Amino-6-(5-phosphoribitylamino)uracil + NADP+ in the cytosol. 5-amino-6-(5-phosphoribosylamino)uracil reductase (EC 1.1.1.193), encoded by 1116151.3.779_2_5.peg.
- 5-Amino-6-(5-phosphoribitylamino)uracil + H2O => 4-(1-D-Ribitylamino)-5-aminouracil + phosphate in the cytosol. pyrimidine phosphatase (EC 3.1.3.-), no gene assigned.
- 4 Fe2+ + 4 H+ + O2 => 4 Fe3+ + 2 H2O in the cytosol. Ferroxidase (EC 1.16.3.1), encoded by ECP029894215_RS06300.
- GTP + 3 H2O => 2,5-Diamino-6-hydroxy-4-(5-phosphoribosylamino)-pyrimidine + Formate + 2 H+ + Diphosphate in the cytosol. GTP cyclohydrolase II (EC 3.5.4.25), encoded by 1116151.3.1783.peg.
- 2,5-Diamino-6-hydroxy-4-(5-phosphoribosylamino)-pyrimidine + H2O + H+ => 5-Amino-6-(5-phosphoribosylamino)uracil + Ammonium in the cytosol. diaminohydroxyphosphoribosylaminopyrimidine deaminase (EC 3.5.4.26), encoded by ECP029894215_RS03955 and ECP029894215_RS03955.
- ATP + GTP => AMP + Guanosine 3-diphosphate 5-triphosphate + H+ in the cytosol. GTP diphosphokinase (EC 2.7.6.5), encoded by ECP029894215_RS16865 or ECP029894215_RS21635.
- H2O + NMN => phosphate + N-Ribosylnicotinamide in the cytosol. 5-Nucleotidase (dTMP) (EC 3.1.3.35, 3.1.3.5, 3.1.3.89), encoded by ECP029894215_RS04305 or ECP029894215_RS24005.

Genes: 1116151.3.779_2_5.peg, 1116151.3.3720_6.peg, ECP029894215_RS03955, ECP029894215_RS06300, 1116151.3.374_17_19.peg, ECP029894215_RS07035, 1116151.3.1783.peg, ECP029894215_RS16865, ECP029894215_RS21635, ECP029894215_RS04305, ECP029894215_RS24005, 1116151.3.780_8.peg, 1116151.3.2172_10.peg

Subsystem: Vitamin B2 metabolism